AGORA2 Vibrio parahaemolyticus RIMD 2210633: genome-scale metabolic model of Vibrio parahaemolyticus RIMD 2210633 (version 2.01)
AGORA2 reconstructs the metabolism of human-associated microbes: drafts from KBase/ModelSEED refined with the DEMETER pipeline (Heinken et al. 2023, PMID 36658342).

The model has 1788 reactions, 1476 metabolites and 933 genes. Metabolites by compartment: cytosol 1132, extracellular space 172, periplasm 172.

Subsystems (reactions, genes):
- Transport, periplasmatic: 359, 0
- Exchange/demand reaction: 190, 102
- Glycerophospholipid metabolism: 184, 29
- Fatty acid synthesis: 117, 20
- Nucleotide interconversion: 77, 53
- Valine, leucine, and isoleucine metabolism: 44, 43
- Arginine and proline metabolism: 33, 36
- Glycolysis/gluconeogenesis: 33, 38
- Folate metabolism: 32, 31
- Lipopolysaccharide biosynthesis: 30, 18
- Reactions with no subsystem: 25, 13
- Cell wall biosynthesis: 25, 20
- Pyruvate metabolism: 24, 39
- Pyrimidine synthesis: 24, 18
- Ubiquinone and other terpenoid-quinone biosynthesis: 23, 19
- Citric acid cycle: 23, 29
- Methionine and cysteine metabolism: 23, 28
- Glycine, serine, alanine, and threonine metabolism: 23, 34
- Pentose phosphate pathway: 21, 19
- NAD metabolism: 19, 24
- Peptide metabolism: 18, 6
- Histidine metabolism: 18, 16
- Biotin metabolism: 17, 10
- Vitamin B12 metabolism: 17, 25
- Phenylalanine metabolism: 17, 19
- Pyrimidine catabolism: 17, 16
- Aminosugar metabolism: 15, 14
- Starch and sucrose metabolism: 15, 14
- Propanoate metabolism: 14, 25
- Tryptophan metabolism: 14, 19
- Thiamine metabolism: 14, 16
- Vitamin B2 metabolism: 14, 24
- Terpenoid backbone biosynthesis: 14, 9
- CoA synthesis: 13, 11
- Vitamin B6 metabolism: 13, 14
- Purine synthesis: 13, 13
- Glyoxylate and dicarboxylate metabolism: 12, 14
- Pentose and glucuronate interconversions: 12, 13
- Glutamate metabolism: 12, 23
- Alanine and aspartate metabolism: 12, 17
- Tyrosine metabolism: 11, 12
- Lysine metabolism: 11, 14
- Fructose and mannose metabolism: 11, 10
- Purine catabolism: 10, 12
- Glutathione metabolism: 9, 12
- Fatty acid oxidation: 9, 10
- Heme synthesis: 9, 10
- Sulfur metabolism: 7, 9
- Galactose metabolism: 7, 8
- Butanoate metabolism: 6, 10
- Drug metabolism: 6, 2
- Urea cycle: 6, 9
- Unassigned: 6, 8
- Cholesterol metabolism: 5, 4
- Benzoate degradation: 4, 5
- Nucleotide salvage pathway: 4, 4
- Tetrahydrobiopterin metabolism: 4, 3
- Nitrogen metabolism: 4, 2
- Beta-alanine metabolism: 3, 4
- Plant polysaccharide degradation: 3, 1
- Inositol phosphate metabolism: 3, 1
- ROS detoxification: 3, 9
- Aminobenzoate degradation: 2, 5
- Methane metabolism: 2, 1
- Nucleotide sugar metabolism: 2, 3
- tRNA Charging: 2, 2
- Miscellaneous: 2, 7
- Squalene and cholesterol synthesis: 2, 3
- CoA catabolism: 2, 2
- Others: 2, 3
- Phosphonate and phosphinate metabolism: 1, 1
- Heparan sulfate degradation: 1, 1
- Ascorbate and aldarate metabolism: 1, 2
- Biosynthesis of siderophore group nonribosomal peptides: 1, 1
- Aminophosphonate metabolism: 1, 1
- Oxidative phosphorylation: 1, 3
- Vitamin A metabolism: 1, 3
- Lipoate metabolism: 1, 2
- Carbon fixation in photosynthetic organisms: 1, 1
- Selenoamino acid metabolism: 1, 1
- Bile acid synthesis: 1, 3

Biomass reaction biomass308: 0.0030965 10-Formyltetrahydrofolate + 0.0030965 2-Demethylmenaquinone 8 + 0.0030965 5-Methyltetrahydrofolate + 0.0030965 acyl carrier protein + 0.025011 Peptidoglycan polymer (n subunits) + 0.0030965 Adenosylcobalamin + 0.42793 L-alanine + 0.0030965 S-Adenosyl-L-methionine + 0.2467 L-arginine + 0.20083 L-asparagine + 0.20083 L-aspartate + 40.1102 ATP + 0.0030965 calcium(2+) + 0.0030965 Chloride + 0.010648 cardiolipin (tetraoctadecanoyl, n-C18:0) + 0.010648 cardiolipin (14-methyl-hexadecanoyl, anteiso-C17) + 0.010648 cardiolipin (15-methyl-hexadecanoyl, iso-C17) + 0.0030965 Coenzyme A + 0.0030965 Co2+ + 0.025011 core oligosaccharide lipid A + 0.084104 CTP + 0.0030965 Cu2+ + 0.076146 L-cysteine + 0.017504 dATP + 0.014539 dCTP + 0.014539 dGTP + DNA replication + 0.02504 dTDP-L-rhamnose + 0.017504 dTTP + 0.0030965 Flavin adenine dinucleotide oxidized + 0.0030965 Fe2+ + 0.0030965 Fe3+ + 0.21909 L-glutamine + 0.21909 L-glutamate + 0.50987 Glycine + 0.0030965 Reduced glutathione + 0.13541 GTP + 35.5403 Water + 0.079264 L-histidine + 0.2418 L-isoleucine + 0.0030965 potassium + 0.02504 KDO(2)-lipid IV(A) with laurate + 0.37539 L-leucine + 0.28544 L-lysine + 0.1278 L-methionine + 0.0030965 magnesium + 0.0030965 Mn2+ + 0.0030965 Menaquinone 8 + 0.0030965 Nicotinamide adenine dinucleotide + 0.0030965 Nicotinamide adenine dinucleotide phosphate + 0.010648 phosphatidylethanolamine (dioctadecanoyl, n-C18:0) + 0.010648 Phosphatidylethanolamine (14-methyl-hexadecanoyl, anteiso-C17) + 0.010648 Phosphatidylethanolamine (15-methyl-hexadecanoyl, iso-C17) + 0.010648 Phosphatidylglycerol (dioctadecanoyl, n-C18:0) + 0.010648 Phosphatidylglycerol (14-methyl-hexadecanoyl, anteiso-C17) + 0.010648 Phosphatidylglycerol (15-methyl-hexadecanoyl, iso-C17) + 0.15452 L-phenylalanine + 0.0030965 Protoheme + 0.18435 L-proline + Protein biosynthesis + 0.0030965 Putrescine + 0.0030965 Pyridoxal 5-phosphate + 0.0030965 Ubiquinone-8 + 0.0030965 Riboflavin + RNA transcription + 0.17946 L-serine + 0.0030965 Siroheme + 0.0030965 sulfate + 0.0030965 Spermidine + 0.0030965 5,6,7,8-Tetrahydrofolate + 0.0030965 Thiamine diphosphate + 0.21107 L-threonine + 0.047202 L-tryptophan + 0.12068 L-tyrosine + 0.025011 Undecaprenyl diphosphate + 0.090832 UTP + 0.35223 L-valine + 0.0030965 Zinc => 0.025011 Peptidoglycan polymer (n-1 subunits) + 40 ADP + 0.0030965 apoprotein + Produced biomass + 0.0030965 Cobinamide + 0.0030965 5,6-Dimethylbenzimidazole + 40 proton + 39.9969 hydrogenphosphate + 0.4846 Diphosphate